Inositol phosphate metabolism in Stenotrophomonas maltophilia RR 10
Subsystem of AGORA2 Stenotrophomonas maltophilia RR 10, a genome-scale metabolic model of Stenotrophomonas maltophilia RR 10, version 2.01. It holds 8 reactions and 9 genes.

- Water + 1-phosphatidyl-1D-myo-inositol 3,4-bisphosphate(5-) -> 1-phosphatidyl-1D-myo-inositol 3-phosphate(3-) + hydrogenphosphate in the cytosol. 1-Phosphatidyl-1D-Myo-Inositol-3, 4-Bisphosphate 4-Phosphohydrolase (EC 3.1.3.66), encoded by STMAL_RS0119805.
- ATP + 1D-myo-inositol 1,4,5-trisphosphate(6-) -> ADP + proton + 1D-myo-inositol 1,3,4,5-tetrakisphosphate(8-) in the cytosol. Inositol-1, 4, 5-Trisphosphate 3-Kinase, encoded by STMAL_RS0107545 or WP_019337176.1.
- Water + 1D-myo-inositol 1-phosphate(2-) -> myo-inositol + hydrogenphosphate in the cytosol. Myo-Inositol 1-Phosphatase (EC 3.1.3.25), encoded by STMAL_RS0104730.
- Water + 1D-myo-Inositol 3,4-bisphosphate -> 1D-myo-inositol 3-phosphate(2-) + hydrogenphosphate in the cytosol. Inositol-3, 4-Bisphosphate 4-Phosphatase (EC 3.1.3.66), encoded by STMAL_RS0119805.
- Water + 1D-myo-inositol 3-phosphate(2-) -> myo-inositol + hydrogenphosphate in the cytosol. Myo-Inositol 3-Phosphatase (EC 3.1.3.25), encoded by STMAL_RS0104730.
- Water + 1D-myo-inositol 4-phosphate(2-) -> myo-inositol + hydrogenphosphate in the cytosol. Myo-Inositol 4-Phosphatase (EC 3.1.3.25), encoded by STMAL_RS0104730.
- Water + myo-inositol hexakisphosphate(12-) <-> myo-inositol 1,3,4,5,6-pentakisphosphate(10-) + hydrogenphosphate in the cytosol. myo-Inositol-hexakisphosphate 6-phosphohydrolase, encoded by STMAL_RS0102630 or STMAL_RS0106195 or STMAL_RS0118705 or STMAL_RS0114945.
- ATP + 1-phosphatidyl-1D-myo-inositol 4-phosphate(3-) <-> ADP + proton + phosphatidylinositol 4,5-bisphosphate in the cytosol. ATP:1-phosphatidyl-1D-myo-inositol-4-phosphate 5-phosphotransferase, encoded by WP_010482764.1.